Reactions with no subsystem in Bacillus megaterium NBRC 15308 ATCC 14581
Subsystem of AGORA2 Bacillus megaterium NBRC 15308 ATCC 14581, a genome-scale metabolic model of Bacillus megaterium NBRC 15308 ATCC 14581, version 2.01. It holds 22 reactions and 40 genes.

reaction | equation | compartment | EC | gene rule | PMID
ATPS4: ATP synthase (four protons for one ATP) | ADP [cytosol] + 4 H+ [extracellular space] + phosphate [cytosol] -> ATP [cytosol] + H2O [cytosol] + 3 H+ [cytosol] | several | 3.6.3.14 | BMT_RS06550 and unknown gene and BMT_RS06545 and BMT_RS06520 and unknown genes and BMT_RS06560 and BMT_RS06555 and BMT_RS06540 | -
CYTBD: cytochrome oxidase bd (ubiquinol-8: 2 protons) | 2 H+ [cytosol] + 0.5 O2 [cytosol] + Ubiquinol-8 [cytosol] -> H2O [cytosol] + 2 H+ [extracellular space] + Ubiquinone-8 [cytosol] | several | 1.10.3.14 | BMT_RS11380 or BMT_RS11375 or ((BMT_RS02860 or BMT_RS06140) and (BMT_RS02865 or BMT_RS06145)) or (unknown gene and BMT_RS02110 and unknown genes or (BMT_RS06155 and unknown gene and (BMT_RS06150 or BMT_RS28685) and unknown genes | -
CYTB_B3: menaquinol oxidase (7:2 protons) | 4 H+ [cytosol] + Menaquinol 7 [cytosol] + 0.5 O2 [cytosol] -> H2O [cytosol] + 4 H+ [extracellular space] + Menaquinone 7 [cytosol] | several | 1.10.3.12 | BMT_RS07150 and (BMT_RS11385 or BMT_RS07155) and (BMT_RS07160 or BMT_RS11390) and BMT_RS07145 | -
CYOR3: Cytochrome-c reductase (menaquinol 7: 3 protons) | 2 Ferricytochrome c [cytosol] + H+ [cytosol] + Menaquinol 7 [cytosol] <-> 2 Ferrocytochrome C [cytosol] + 3 H+ [extracellular space] + Menaquinone 7 [cytosol] | several | 1.10.2.2 | BMT_RS27560 and BMT_RS27565 and BMT_RS27555 | -
CYO1b: cytochrome-c oxidase (2 protons) | 2 Ferrocytochrome C + 2 H+ + 0.5 O2 -> 2 Ferricytochrome c + H2O | cytosol | 1.9.3.1 | BMT_RS00835 or BMT_RS00850 or BMT_RS00840 or BMT_RS00845 | -
CYOO3: cytochrome-c oxidase (H+/e- = 2) | 2 Ferrocytochrome C [cytosol] + 6 H+ [cytosol] + 0.5 O2 [cytosol] -> 2 Ferricytochrome c [cytosol] + H2O [cytosol] + 4 H+ [extracellular space] | several | 1.9.3.1 | BMT_RS00850 and BMT_RS00835 and BMT_RS00845 and BMT_RS00840 | -
FDMO: FMNH2-dependent monooxygenase | Reduced FMN + Isethionic acid + O2 -> FMN + glycolaldehyde + H2O + H+ + Sulfite | cytosol | 1.14.14.5 | BMT_RS16375 or BMT_RS02050 or BMT_RS21425 | -
FDMO2: FMNH2-dependent monooxygenase (methanesulfonate) | Reduced FMN + methanesulfonate + O2 -> formaldehyde + FMN + H2O + H+ + Sulfite | cytosol | 1.14.14.34, 1.14.14.5, 1.14.14. | BMT_RS02050 or BMT_RS16375 or BMT_RS21425 | -
FDMO3: FMNH2-dependent monooxygenase (ethanesulfonate) | ethanesulfonate + Reduced FMN + O2 -> Acetaldehyde + FMN + H2O + H+ + Sulfite | cytosol | - | BMT_RS16375 or BMT_RS02050 or BMT_RS21425 | -
FDMO4: FMNH2-dependent monooxygenase (butanesulfonate) | butanesulfonate + Reduced FMN + O2 -> Butanal + FMN + H2O + H+ + Sulfite | cytosol | 1.14.14.5 | BMT_RS16375 or BMT_RS02050 or BMT_RS21425 | -
FDMO5: FMN-dependent monooxygenase (hexanesulfonate) | Reduced FMN + hexanesulfonate + O2 -> FMN + H2O + H+ + hexanal + Sulfite | cytosol | - | BMT_RS21425 or BMT_RS16375 or BMT_RS02050 | -
FDMO6: FMNH2-dependent monooxygenase (sulfoacetate) | Reduced FMN + O2 + sulfoacetate -> FMN + glyoxylate + H2O + H+ + Sulfite | cytosol | - | BMT_RS16375 or BMT_RS02050 or BMT_RS21425 | -
HYD1: hydrogenase (ubiquinone-8: 2 protons) | Hydrogen [cytosol] + 2 H+ [cytosol] + Ubiquinone-8 [cytosol] -> 2 H+ [extracellular space] + Ubiquinol-8 [cytosol] | several | 1.12.99.6 | unknown gene and (BMT_RS06140 or BMT_RS02860) and unknown genes | -
NADH5: NADH dehydrogenase (ubiquinone-8 ) | H+ + NADH + Ubiquinone-8 -> NAD+ + Ubiquinol-8 | cytosol | 1.6.5.3 | BMT_RS08110 or BMT_RS00295 or BMT_RS04030 or BMT_RS04000 | -
NADH9: NADH dehydrogenase (demethylmenaquinone-8 & 0 protons) | 2-Demethylmenaquinone 8 + H+ + NADH -> 2-Demethylmenaquinol 8 + NAD+ | cytosol | 1.6.5.3 | BMT_RS08110 or BMT_RS00295 or BMT_RS04030 or BMT_RS04000 | -
NO3R1: Nitrate reductase (Ubiquinol-8) | 2 H+ [cytosol] + Nitrate [cytosol] + Ubiquinol-8 [cytosol] -> H2O [cytosol] + 2 H+ [extracellular space] + Nitrite [cytosol] + Ubiquinone-8 [cytosol] | several | 1.7.99.4 | BMT_RS21885 | -
NTRIR2x: nitrite Reductase (NADH) | 5 H+ + 3 NADH + Nitrite -> 2 H2O + 3 NAD+ + Ammonium | cytosol | 1.7.1.15 | BMT_RS21885 and (BMT_RS21890 or BMT_RS05175) and BMT_RS05170 | -
NTRIR2y: Nitrite reductase (NADP) | 5 H+ + 3 NADPH + Nitrite -> 2 H2O + 3 NADP+ + Ammonium | cytosol | 1.7.1.4 | (BMT_RS21890 or BMT_RS05175) or BMT_RS05170 | -
CYTBD2: cytochrome oxidase bd (menaquinol-8: 2 protons) | 2 H+ [cytosol] + Menaquinol 8 [cytosol] + 0.5 O2 [cytosol] -> H2O [cytosol] + 2 H+ [extracellular space] + Menaquinone 8 [cytosol] | several | 1.10.3.12 | (BMT_RS02860 or BMT_RS06140) or BMT_RS11380 or (BMT_RS02865 or BMT_RS06145) or BMT_RS02110 or BMT_RS11375 | -
NADH10: NADH dehydrogenase (menaquinone-8 & 0 protons) | H+ + Menaquinone 8 + NADH -> Menaquinol 8 + NAD+ | cytosol | 1.6.5.3 | BMT_RS00295 or BMT_RS08110 or BMT_RS04030 or BMT_RS04000 | -
NO3R2: Nitrate reductase (Menaquinol-8) | 2 H+ [cytosol] + Menaquinol 8 [cytosol] + Nitrate [cytosol] -> H2O [cytosol] + 2 H+ [extracellular space] + Menaquinone 8 [cytosol] + Nitrite [cytosol] | several | 1.7.99.4 | (BMT_RS05175 or BMT_RS21890) or BMT_RS21885 | -
bio1 | 0.0079397 10-Formyltetrahydrofolate + 0.0079397 2-Demethylmenaquinone 8 + 0.0079397 5-Methyltetrahydrofolate + 0.0079397 acyl carrier protein + 0.0018061 Peptidoglycan polymer (n subunits) + 0.0079397 Adenosylcobalamin + 0.0018061 Anteisoheptadecanoyllipoteichoic acid (n=24), linked, unsubstituted + 0.0018061 Anteisoheptadecanoyllipoteichoic acid (n=24), linked, N-acetyl-D-glucosamine + 0.0018061 Anteisoheptadecanoyllipoteichoic acid (n=24), linked, D-alanine substituted + 0.0018061 Anteisoheptadecanoyllipoteichoic acid (n=24), linked, glucose substituted + 0.26756 L-alanine + 0.0079397 S-Adenosyl-L-methionine + 0.1934 L-arginine + 0.14833 L-asparagine + 0.14833 L-aspartate + 41.2914 ATP + 0.0079397 calcium(2+) + 0.0079397 Chloride + 0.0085871 cardiolipin (tetraoctadecanoyl, n-C18:0) + 0.0085871 cardiolipin (14-methyl-hexadecanoyl, anteiso-C17) + 0.0085871 cardiolipin (15-methyl-hexadecanoyl, iso-C17) + 0.0079397 CoA + 0.0079397 Co2+ + 0.026124 CTP + 0.0079397 Cu2+ + 0.056954 L-cysteine + 0.016744 dATP + 0.010133 dCTP + 0.010133 dGTP + DNA replication + 0.016744 dTTP + 0.0079397 FAD + 0.0079397 Fe2+ + 0.0079397 Fe3+ + 0.261 L-glutamine + 0.261 L-glutamate + 0.40933 Glycine + 0.0018061 glycerol teichoic acid (n=45), linked, unsubstituted + 0.0018061 glycerol teichoic acid (n=45), linked, D-ala substituted + 0.0018061 glycerol teichoic acid (n=45), linked, glucose substituted + 0.0079397 Reduced glutathione + 0.042403 GTP + 41.257 H+ + 0.081948 L-histidine + 0.0018061 Isoheptadecanoyllipoteichoic acid (n=24), linked, unsubstituted + 0.0018061 Isoheptadecanoyllipoteichoic acid (n=24), linked, N-acetyl-D-glucosamine + 0.0018061 Isoheptadecanoyllipoteichoic acid (n=24), linked, D-alanine substituted + 0.0018061 Isoheptadecanoyllipoteichoic acid (n=24), linked, glucose substituted + 0.27043 L-isoleucine + 0.0079397 potassium + 0.34746 L-leucine + 0.3237 L-lysine + 0.1135 L-methionine + 0.0079397 magnesium + 0.0079397 Mn2+ + 0.0079397 Menaquinone 8 + 0.0079397 NAD+ + 0.0079397 NADP+ + 0.0085871 phosphatidylethanolamine (dioctadecanoyl, n-C18:0) + 0.0085871 Phosphatidylethanolamine (14-methyl-hexadecanoyl, anteiso-C17) + 0.0085871 Phosphatidylethanolamine (15-methyl-hexadecanoyl, iso-C17) + 0.0085871 Phosphatidylglycerol (dioctadecanoyl, n-C18:0) + 0.0085871 Phosphatidylglycerol (14-methyl-hexadecanoyl, anteiso-C17) + 0.0085871 Phosphatidylglycerol (15-methyl-hexadecanoyl, iso-C17) + 0.17619 L-phenylalanine + 0.0079397 Protoheme + 0.16103 L-proline + Protein biosynthesis + 0.0079397 Putrescine + 0.0079397 Pyridoxal 5-phosphate + 0.0079397 Ubiquinone-8 + 0.0079397 Riboflavin + RNA transcription + 0.21675 L-serine + 0.0079397 Siroheme + 0.0079397 sulfate + 0.0079397 Spermidine + 0.0018061 Stearoyllipoteichoic acid (n=24), linked, unsubstituted + 0.0018061 Stearoyllipoteichoic acid (n=24), linked, N-acetyl-D-glucosamine + 0.0018061 Stearoyllipoteichoic acid (n=24), linked, D-alanine substituted + 0.0018061 Stearoyllipoteichoic acid (n=24), linked, glucose substituted + 0.0018061 minor teichoic acid (acetylgalactosamine glucose phosphate, n=30) + 0.001806 teichuronic acid (GlcA + GalNac, 45 repeating unit) + 0.0079397 5,6,7,8-Tetrahydrofolate + 0.0079397 Thiamine diphosphate + 0.18684 L-threonine + 0.054496 L-tryptophan + 0.11104 L-tyrosine + 0.0018061 Undecaprenyl diphosphate + 0.001806 UDP-D-glucuronate + 0.028225 UTP + 0.30772 L-valine + 0.0079397 Zinc -> 0.0072242 Peptidoglycan polymer (n-1 subunits) + 41.257 ADP + 0.0079397 apoprotein + Produced biomass + 0.0079397 Cobinamide + 0.0079397 5,6-Dimethylbenzimidazole + 45.354 H2O + 41.2491 phosphate + 0.1849 Diphosphate | cytosol | - | - | -

Genes: BMT_RS06550, BMT_RS06545, BMT_RS06520, BMT_RS06560, BMT_RS06555, BMT_RS06540, BMT_RS00835, BMT_RS00850, BMT_RS00840, BMT_RS00845, BMT_RS27560, BMT_RS27565, BMT_RS27555, BMT_RS11380, BMT_RS11375, BMT_RS02860, BMT_RS06140, BMT_RS02865, BMT_RS06145, BMT_RS02110, BMT_RS06155, BMT_RS06150, BMT_RS28685, BMT_RS07150, BMT_RS11385, BMT_RS07155, BMT_RS07160, BMT_RS11390, BMT_RS07145, BMT_RS16375, BMT_RS02050, BMT_RS21425, BMT_RS00295, BMT_RS08110, BMT_RS04030, BMT_RS04000, BMT_RS21885, BMT_RS05175, BMT_RS21890, BMT_RS05170